One subsystem of AGORA2 Staphylococcus aureus subsp aureus 091751, a genome-scale metabolic model of Staphylococcus aureus subsp aureus 091751, version 2.01: 8 reactions and 8 genes.

1. 4-hydroxy-tetrahydrodipicolinate synthase
   L-Aspartate 4-semialdehyde + Pyruvate ⇌ 4-hydroxy-tetrahydrodipicolinate + H2O + H+  (cytosol)
   Genes: 1137129.3.1372.peg

2. 4-hydroxy-tetrahydrodipicolinate reductase
   4-hydroxy-tetrahydrodipicolinate + H+ + NADH ⇌ H2O + NAD+ + 2,3,4,5-Tetrahydrodipicolinate  (cytosol)
   Genes: 1137129.3.1371.peg

3. L,L-diaminopimelate aminotransferase (irreversible)
   L-glutamate + H2O + H+ + 2,3,4,5-Tetrahydrodipicolinate → LL-2,6-Diaminoheptanedioate + 2-Oxoglutarate  (cytosol)
   Genes: 1137129.3.1370.peg

4. diaminopimelate epimerase, EC 5.1.1.7
   LL-2,6-Diaminoheptanedioate ⇌ meso-2,6-Diaminoheptanedioate  (cytosol)
   Genes: S091751_RS11210

5. diaminopimelate decarboxylase, EC 4.1.1.20
   meso-2,6-Diaminoheptanedioate + H+ → CO2 + L-lysine  (cytosol)
   Genes: 1137129.3.1036_21.peg

6. lysine decarboxylase, EC 4.1.1.18
   H+ + L-lysine → 1,5-Diaminopentane + CO2  (cytosol)
   Genes: S091751_RS09075

7. Acetyl-L,L-diaminopimelate aminotransferase, EC 2.6.1.-
   2-Oxoglutarate + N6-Acetyl-LL-2,6-diaminoheptanedioate ⇌ N Acetyl L 2 amino 6 oxopimelate + L-glutamate  (cytosol)
   Genes: 1137129.3.1369.peg

8. N-acetyl-L,L-diaminopimelate deacetylase irreversible
   H2O + N6-Acetyl-LL-2,6-diaminoheptanedioate → LL-2,6-Diaminoheptanedioate + Acetate  (cytosol)
   Genes: 1137129.3.1368_18.peg

Subsystem: Lysine metabolism